Path2Models BMID000000142227: beta-Alanine metabolism
Organism: Salmonella enterica subsp. enterica serovar Javiana str. CFSAN001992
7 reactions and 12 genes.
The model assigns no subsystems; reactions are grouped by the KEGG pathway of their KEGG reaction, so a group may be only a fragment of its pathway. Arrows are two-way because the pipeline did not curate directions.

- H(+) + 5'-S-methyl-5'-thioadenosine + spermine(4+) <=> spermidine(3+) + S-adenosylmethioninaminium in the intracellular. S-adenosylmethioninamine:spermidine 3-aminopropyltransferase (EC 2.5.1.16, 2.5.1.22), encoded by CFSAN001992_10165. KEGG R02869.
- H2O + acryloyl-CoA(4-) <=> 3-hydroxypropanoyl-CoA(4-) in the intracellular. 3-Hydroxypropionyl-CoA hydro-lyase (EC 4.2.1.116, 4.2.1.17), encoded by CFSAN001992_13770 or CFSAN001992_21645 or MetaCyc_GH9O_3218_MONOMER. KEGG R03045.
- H(+) + diphosphate(3-) + AMP + (R)-pantothenate <=> beta-alanine zwitterion + ATP + (R)-pantoate in the intracellular. (R)-Pantoate:beta-alanine ligase (AMP-forming) (EC 6.3.2.1), encoded by CFSAN001992_10090 or MetaCyc_GH9O_222_MONOMER. KEGG R02473.
- H(+) + L-aspartate(1-) <=> CO(2) + beta-alanine zwitterion in the intracellular. L-aspartate 1-carboxy-lyase (beta-alanine-forming) (EC 4.1.1.11, 4.1.1.15), encoded by CFSAN001992_10095 or MetaCyc_GH9O_221_MONOMER. KEGG R00489.
- 3-oxopropanoate + L-glutamate <=> beta-alanine zwitterion + 2-oxoglutarate in the intracellular. beta-alanine:2-oxoglutarate aminotransferase (EC 2.6.1.19, 2.6.1.55), encoded by MetaCyc_GH9O_3460_MONOMER. KEGG R00908.
- H2O + 4-ammoniobutanal + NAD(+) <=> 2 H(+) + NADH(2-) + 4-aminobutanoate in the intracellular. 4-aminobutanal:NAD+ 1-oxidoreductase (EC 1.2.1.-, 1.2.1.19, 1.2.1.3), encoded by CFSAN001992_03545 or MetaCyc_GH9O_1685_MONOMER. KEGG R02549.
- H(+) + NADH(2-) + uracil <=> 5,6-dihydrouracil + NAD(+) in the intracellular. 5,6-Dihydrouracil:NAD+ oxidoreductase (EC 1.3.1.1), encoded by MetaCyc_GH9O_827_MONOMER. KEGG R00977.

Genes: CFSAN001992_03545, MetaCyc_GH9O_1685_MONOMER, CFSAN001992_10165, CFSAN001992_13770, CFSAN001992_21645, MetaCyc_GH9O_3218_MONOMER, CFSAN001992_10090, MetaCyc_GH9O_222_MONOMER, CFSAN001992_10095, MetaCyc_GH9O_221_MONOMER, MetaCyc_GH9O_827_MONOMER, MetaCyc_GH9O_3460_MONOMER